One subsystem of Shewanella_pealeana_ATCC_700345_SEED_model (yw595/SEED), a genome-scale metabolic model of Shewanella pealeana ATCC 700345: 5 reactions and 4 genes.

1. UDP-D-galactopyranose furanomutase, EC 5.4.99.9
   UDP-galactose <=> UDP-D-galacto-1,4-furanose  (cytosol)
   Genes: peg.631

2. sedoheptulose 7-phosphate isomerase, EC 5.-.-.-
   Sedoheptulose7-phosphate <=> D-Glycero-D-manno-heptose7-phosphate  (cytosol)
   Genes: peg.257

3. D-glycero-D-manno-heptose 7-phosphate kinase, EC 2.7.-.-
   ATP + D-Glycero-D-manno-heptose7-phosphate <=> ADP + D-Glycero-D-manno-heptose1-7-bisphosphate  (cytosol)
   Genes: peg.669

4. D-glycero-D-manno-heptose 1,7-bisphosphate phosphatase, EC 3.1.-.-
   H2O + D-Glycero-D-manno-heptose1-7-bisphosphate => Phosphate + H+ + D-Glycero-D-manno-heptose1-phosphate  (cytosol)
   Genes: peg.1781

5. D-glycero-D-manno-hepose 1-phosphate adenyltransferase, EC 2.7.-.-
   ATP + D-Glycero-D-manno-heptose1-phosphate <=> PPi + ADP-D-glycero-D-manno-heptose  (cytosol)
   Genes: peg.669

Subsystem: LOS core oligosaccharide biosynthesis